Phenylalanine, tyrosine and tryptophan biosynthesis in an organism or community that the file does not name
Subsystem of bin_48 (msysbio/microbetag), a genome-scale metabolic model of an organism or community that the file does not name. It holds 5 reactions and 5 genes.
The model file names no subsystems; reactions are grouped by the subsystem or pathway that their identifiers have in BiGG, VMH, KEGG or MetaCyc, so a group may be only a fragment of its pathway.

1. Anthranilate synthase 2, EC 4.1.3.27
   Chorismate + Ammonium => Anthranilate + H2O + H+ + Pyruvate  (cytosol)
   Genes: SCN18_26_2_15_R4_B_scaffold_278_210080_210679__ or (SCN18_26_2_15_R4_B_scaffold_278_210080_210679__ and SCN18_26_2_15_R4_B_scaffold_278_210817_212292__)

2. Prephenate transaminase
   L-Glutamate + H+ + Prephenate <=> L-Arogenate + 2-Oxoglutarate  (cytosol)
   Genes: SCN18_26_2_15_R4_B_scaffold_116_108389_109567__

3. L-Arogenate hydro-lyase, EC 4.2.1.51, 4.2.1.91
   L-Arogenate => CO2 + H2O + L-Phenylalanine  (cytosol)
   Genes: SCN18_26_2_15_R4_B_scaffold_14_186638_187726__

4. Phenylalanine racemase
   L-Phenylalanine <=> D-phenylalanine + 2 H+  (cytosol)

5. Quinate dehydrogenase  NADP
   NADP+ + Quinate <=> 3-Dehydroquinate + H+ + NADPH  (cytosol)
   Genes: SCN18_26_2_15_R4_B_scaffold_116_367079_367906__